TCA cycle in an organism or community that the file does not name
Subsystem of SRR9206474.asm1 (Gibbons-Lab/2021_microbiome_course_data), a genome-scale metabolic model of an organism or community that the file does not name. It holds 4 reactions and 11 genes.
The model file names no subsystems; reactions are grouped by the subsystem or pathway that their identifiers have in BiGG, VMH, KEGG or MetaCyc, so a group may be only a fragment of its pathway.

1. FRD5, EC 1.3.99.1
   Fumarate + Menaquinol 6 → Menaquinone 6 + Succinate  (cytosol)
   Genes: k141_1739_27
   MetaNetX MNXR99640

2. 2-oxoglutarate synthase (rev), EC 1.2.7.3
   2-Oxoglutarate + CoA + Oxidized ferredoxin → H+ + CO2 + Reduced ferredoxin + Succinyl-CoA  (cytosol)
   Genes: k141_1749_121 and k141_1749_122
   MetaNetX MNXR102196

3. Pyruvate carboxylase, EC 6.4.1.1
   ATP + Bicarbonate + Pyruvate → ADP + H+ + Oxaloacetate + Phosphate  (cytosol)
   Genes: k141_2676_35 or k141_478_3 or k141_636_27 or (k141_2676_35 and k141_636_26) or (k141_636_26 and k141_636_27)
   Rhea 20844, 20845; KEGG R00344; MetaNetX MNXR102391

4. Pyruvate dehydrogenase (dihydrolipoamide dehydrogenase) reversible, EC 1.8.1.4
   Dihydrolipoamide + NAD+ → H+ + Lipoamide + NADH  (cytosol)
   Genes: k141_1623_24 or k141_1739_25 or k141_1864_28 or k141_2409_1
   Rhea 33059, 33060; KEGG R01698; MetaNetX MNXR100066

Genes: k141_1739_27, k141_1749_121, k141_1749_122, k141_2676_35, k141_478_3, k141_636_27, k141_636_26, k141_1623_24, k141_1739_25, k141_1864_28, k141_2409_1